AGORA2 Streptococcus pneumoniae GA52306: Glycerophospholipid metabolism
Organism: Streptococcus pneumoniae GA52306
123 reactions and 15 genes.

1. 14-methyl-hexa-decanoyl-ACP[acyl-carrier-protein] transferase, EC 2.3.1.180
   14-methyl-hexa-decanoyl-ACP + Coenzyme A <-> acyl carrier protein + fa12coa,Anteiso-C17:0 CoA Anteisoheptadecanoyl-CoA  (cytosol)
   Genes: SPAR115_RS05255
   MetaNetX MNXR53361

2. 2-methylbutanoyl-CoA[acyl-carrier-protein] transferase, EC 2.3.1.180
   2-methylbutanoyl-CoA(4-) + acyl carrier protein <-> 2-methylbutanoyl-ACP,2-methylbutyryl-ACP + Coenzyme A  (cytosol)
   Genes: SPAR115_RS05255
   MetaNetX MNXR53357

3. 12-methyl-tetra-decanoyl-ACP[acyl-carrier-protein] transferase, EC 2.3.1.180
   12-methyl-tetra-decanoyl-ACP + Coenzyme A <-> acyl carrier protein + fa4coa,Anteiso-C15:0 CoA Anteisopentadecanoyl-CoA  (cytosol)
   Genes: SPAR115_RS05255
   MetaNetX MNXR53360

4. 2-methylpropionyl-CoA[acyl-carrier-protein] transferase, EC 2.3.1.180
   acyl carrier protein + isobutyryl-CoA(4-) <-> 2-methylpropionyl-ACP,isobutyryl-ACP + Coenzyme A  (cytosol)
   Genes: SPAR115_RS05255
   MetaNetX MNXR53359

5. 14-methyl-pentadecanoyl-ACP[acyl-carrier-protein] transferase, EC 2.3.1.180
   14-methyl-pentadecanoyl-ACP + Coenzyme A <-> acyl carrier protein + fa6coa,Iso-C16:0 CoA Isohexadecanoyl-CoA  (cytosol)
   Genes: SPAR115_RS05255
   MetaNetX MNXR53365

6. 15-methyl-hexa-decanoyl-ACP[acyl-carrier-protein] transferase, EC 2.3.1.180
   15-methyl-hexa-decanoyl-ACP + Coenzyme A <-> acyl carrier protein + fa11coa, Iso-C17:0 CoA Isoheptadecanoyl-CoA  (cytosol)
   Genes: SPAR115_RS05255
   MetaNetX MNXR53363

7. 13-methyl-tetra-decanoyl-ACP[acyl-carrier-protein] transferase, EC 2.3.1.180
   13-methyl-tetra-decanoyl-ACP + Coenzyme A <-> acyl carrier protein + fa3coa,Iso-C15:0 CoA Isopentadecanoyl-CoA  (cytosol)
   Genes: SPAR115_RS05255
   MetaNetX MNXR53362

8. 12-methyl-tridecanoyl-ACP[acyl-carrier-protein] transferase, EC 2.3.1.180
   12-methyl-tridecanoyl-ACP + Coenzyme A <-> acyl carrier protein + fa1coa,Iso-C14:0 CoA Isotetradecanoyl-CoA  (cytosol)
   Genes: SPAR115_RS05255
   MetaNetX MNXR53364

9. 3-methylbutanoyl-CoA[acyl-carrier-protein] transferase, EC 2.3.1.180
   acyl carrier protein + Isovaleryl-CoA <-> 3-methylbutanoyl-ACP,isovaleryl-ACP + Coenzyme A  (cytosol)
   Genes: SPAR115_RS05255
   MetaNetX MNXR53358

10. hexadecanoyl-ACP[acyl-carrier-protein] transferase, EC 2.3.1.180
   Coenzyme A + Palmitoyl-ACP (n-C16:0ACP) <-> acyl carrier protein + Palmitoyl-CoA (n-C16:0CoA)  (cytosol)
   Genes: SPAR115_RS05255
   MetaNetX MNXR78083

11. stearyl-ACP[acyl-carrier-protein] transferase, EC 2.3.1.180
   Coenzyme A + Octadecanoyl-ACP (n-C18:0ACP) <-> acyl carrier protein + Stearoyl-CoA (n-C18:0CoA)  (cytosol)
   Genes: SPAR115_RS05255
   MetaNetX MNXR53368

12. tetradecanoyl-ACP[acyl-carrier-protein] transferase, EC 2.3.1.180
   Coenzyme A + Myristoyl-ACP (n-C14:0ACP) <-> acyl carrier protein + Tetradecanoyl-CoA (n-C14:0CoA)  (cytosol)
   Genes: SPAR115_RS05255
   MetaNetX MNXR53366

13. myristoyl-1-acylglycerol-3-phosphate O-acyltransferase, EC 2.3.1.51
   1-tetradecanoyl-sn-glycerol 3-phosphate + Tetradecanoyl-CoA (n-C14:0CoA) -> Coenzyme A + 1,2-ditetradecanoyl-sn-glycerol 3-phosphate  (cytosol)
   Genes: SPAR115_RS10660
   MetaNetX MNXR94333

14. CDP-diacylglycerol synthetase (n-C14:0), EC 2.7.7.41
   CTP + proton + 1,2-ditetradecanoyl-sn-glycerol 3-phosphate -> CDP-1,2-ditetradecanoylglycerol + Diphosphate  (cytosol)
   Genes: SPAR115_RS04690
   MetaNetX MNXR82152

15. Phosphatidylglycerol synthase (n-C14:0), EC 2.7.8.5
   CDP-1,2-ditetradecanoylglycerol + Glycerol 3-phosphate -> CMP + proton + Phosphatidylglycerophosphate (ditetradecanoyl, n-C14:0)  (cytosol)
   Genes: SPAR115_RS13960
   MetaNetX MNXR69693

16. phosphatidylglycerol phosphate phosphatase (n-C14:0), EC 3.1.3.27
   Water + Phosphatidylglycerophosphate (ditetradecanoyl, n-C14:0) -> Phosphatidylglycerol (ditetradecanoyl, n-C14:0) + hydrogenphosphate  (cytosol)
   Genes: SPAR115_RS12270
   MetaNetX MNXR94243

17. myristoyl-cardiolipin synthase, EC 2.7.8.-
   2 Phosphatidylglycerol (ditetradecanoyl, n-C14:0) <-> cardiolipin (tetratetradecanoyl, n-C14:0) + Glycerol  (cytosol)
   Genes: SPAR115_RS04390
   MetaNetX MNXR94338

18. palmitoyl-cardiolipin synthase, EC 2.7.8.-
   2 Phosphatidylglycerol (dihexadecanoyl, n-C16:0) <-> cardiolipin (tetrahexadecanoyl, n-C16:0) + Glycerol  (cytosol)
   Genes: SPAR115_RS04390
   MetaNetX MNXR80553

19. stearoyl-cardiolipin synthase, EC 2.7.8.-
   2 Phosphatidylglycerol (dioctadecanoyl, n-C18:0) <-> cardiolipin (tetraoctadecanoyl, n-C18:0) + Glycerol  (cytosol)
   Genes: SPAR115_RS04390
   MetaNetX MNXR80555

20. anteisopentadecanoyl-cardiolipin synthase, EC 2.7.8.-
   2 Phosphatidylglycerol (12-methyl-tetradecanoyl, anteiso-C15) <-> cardiolipin (12-methyl-tetradecanoyl, anteiso-C15) + Glycerol  (cytosol)
   Genes: SPAR115_RS04390
   MetaNetX MNXR80560

21. anteisoheptadecanoyl-cardiolipin synthase, EC 2.7.8.-
   2 Phosphatidylglycerol (14-methyl-hexadecanoyl, anteiso-C17) <-> cardiolipin (14-methyl-hexadecanoyl, anteiso-C17) + Glycerol  (cytosol)
   Genes: SPAR115_RS04390
   MetaNetX MNXR80557

22. isotetradecanoyl-cardiolipin synthase, EC 2.7.8.-
   2 Phosphatidylglycerol (12-methyltridecanoyl, iso-C14) <-> cardiolipin (12-methyl-tridecanoyl, iso-C14) + Glycerol  (cytosol)
   Genes: SPAR115_RS04390
   MetaNetX MNXR80558

23. isopentadecanoyl-cardiolipin synthase, EC 2.7.8.-
   2 Phosphatidylglycerol (13-methyltetradecanoyl, iso-C15) <-> cardiolipin (13-methyl-tetradecanoyl, iso-C15) + Glycerol  (cytosol)
   Genes: SPAR115_RS04390
   MetaNetX MNXR80559

24. isohexadecanoyl-cardiolipin synthase, EC 2.7.8.-
   2 Phosphatidylglycerol (14-methylpentadecanoyl, iso-C16) <-> cardiolipin (14-methyl-pentadecanoyl, iso-C16) + Glycerol  (cytosol)
   Genes: SPAR115_RS04390
   MetaNetX MNXR80561

25. isoheptadecanoyl-cardiolipin synthase, EC 2.7.8.-
   2 Phosphatidylglycerol (15-methyl-hexadecanoyl, iso-C17) <-> cardiolipin (15-methyl-hexadecanoyl, iso-C17) + Glycerol  (cytosol)
   Genes: SPAR115_RS04390
   MetaNetX MNXR80556

26. Glycerol dehydrogenase, EC 1.1.1.6
   Glycerol + Nicotinamide adenine dinucleotide -> glycerone + proton + Nicotinamide adenine dinucleotide - reduced  (cytosol)
   Genes: SPAR115_RS04655
   MetaNetX MNXR69172

27. Glycerol Kinase, EC 2.7.1.30
   ATP + Glycerol -> ADP + Glycerol 3-phosphate + proton  (cytosol)
   Genes: SPAR115_RS13745
   Rhea 21647; KEGG R00847; MetaNetX MNXR100348

28. glycerol-3-phosphate acyltransferase (C12:0), EC 2.3.1.15
   Dodecanoyl-ACP (n-C12:0ACP) + Glycerol 3-phosphate -> 1-acyl-sn-glycerol 3-phosphate(2-) + acyl carrier protein  (cytosol)
   Genes: SPAR115_RS07245 and SPAR115_RS03565
   MetaNetX MNXR55513

29. 1-tetradecanoyl-sn-glycerol 3-phosphate O-acyltransferase (n-C12:0), EC 2.3.1.51
   1-acyl-sn-glycerol 3-phosphate(2-) + Dodecanoyl-ACP (n-C12:0ACP) -> acyl carrier protein + 1,2-didodecanoyl-sn-glycerol 3-phosphate  (cytosol)
   Genes: SPAR115_RS10660
   MetaNetX MNXR68311

30. CDP-diacylglycerol synthetase (n-C12:0), EC 2.7.7.41
   CTP + proton + 1,2-didodecanoyl-sn-glycerol 3-phosphate -> CDP-1,2-didodecanoylglycerol + Diphosphate  (cytosol)
   Genes: SPAR115_RS04690
   MetaNetX MNXR68647

31. Phosphatidylglycerol synthase (n-C12:0), EC 2.7.8.5
   CDP-1,2-didodecanoylglycerol + Glycerol 3-phosphate -> CMP + proton + Phosphatidylglycerophosphate (didodecanoyl, n-C12:0)  (cytosol)
   Genes: SPAR115_RS13960
   MetaNetX MNXR69692

32. phosphatidylglycerol phosphate phosphatase (n-C14:0), EC 3.1.3.27
   Water + Phosphatidylglycerophosphate (didodecanoyl, n-C12:0) -> Phosphatidylglycerol (didodecanoyl, n-C12:0) + hydrogenphosphate  (cytosol)
   Genes: SPAR115_RS12270
   MetaNetX MNXR69680

33. glycerol-3-phosphate acyltransferase (C14:0), EC 2.3.1.15
   Glycerol 3-phosphate + Myristoyl-ACP (n-C14:0ACP) -> 1-tetradecanoyl-sn-glycerol 3-phosphate + acyl carrier protein  (cytosol)
   Genes: SPAR115_RS03565 and SPAR115_RS07245
   MetaNetX MNXR69065

34. 1-tetradecanoyl-sn-glycerol 3-phosphate O-acyltransferase (n-C14:0), EC 2.3.1.51
   1-tetradecanoyl-sn-glycerol 3-phosphate + Myristoyl-ACP (n-C14:0ACP) -> acyl carrier protein + 1,2-ditetradecanoyl-sn-glycerol 3-phosphate  (cytosol)
   Genes: SPAR115_RS10660
   MetaNetX MNXR81582

35. glycerol-3-phosphate acyltransferase (C14:1), EC 2.3.1.15
   Glycerol 3-phosphate + cis-tetradec-7-enoyl-[acyl-carrier protein] (n-C14:1) -> 1-tetradec-7-enoyl-sn-glycerol 3-phosphate + acyl carrier protein  (cytosol)
   Genes: SPAR115_RS03565 and SPAR115_RS07245
   MetaNetX MNXR69066

36. 1-tetradec-7-enoyl-sn-glycerol 3-phosphate O-acyltransferase (n-C14:1), EC 2.3.1.51
   1-tetradec-7-enoyl-sn-glycerol 3-phosphate + cis-tetradec-7-enoyl-[acyl-carrier protein] (n-C14:1) -> acyl carrier protein + 1,2-ditetradec-7-enoyl-sn-glycerol 3-phosphate  (cytosol)
   Genes: SPAR115_RS10660
   MetaNetX MNXR68313

37. CDP-diacylglycerol synthetase (n-C14:1), EC 2.7.7.41
   CTP + proton + 1,2-ditetradec-7-enoyl-sn-glycerol 3-phosphate -> CDP-1,2-ditetradec-7-enoylglycerol + Diphosphate  (cytosol)
   Genes: SPAR115_RS04690
   MetaNetX MNXR68649

38. Phosphatidylglycerol synthase (n-C14:1), EC 2.7.8.5
   CDP-1,2-ditetradec-7-enoylglycerol + Glycerol 3-phosphate -> CMP + proton + Phosphatidylglycerophosphate (ditetradec-7-enoyl, n-C14:1)  (cytosol)
   Genes: SPAR115_RS13960
   MetaNetX MNXR69694

39. phosphatidylglycerol phosphate phosphatase (n-C14:1), EC 3.1.3.27
   Water + Phosphatidylglycerophosphate (ditetradec-7-enoyl, n-C14:1) -> Phosphatidylglycerol (ditetradec-7-enoyl, n-C14:1) + hydrogenphosphate  (cytosol)
   Genes: SPAR115_RS12270
   MetaNetX MNXR94244

40. glycerol-3-phosphate acyltransferase (C16:0), EC 2.3.1.15
   Glycerol 3-phosphate + Palmitoyl-ACP (n-C16:0ACP) -> 1-hexadecanoyl-sn-glycerol 3-phosphate + acyl carrier protein  (cytosol)
   Genes: SPAR115_RS07245 and SPAR115_RS03565
   MetaNetX MNXR69067

41. palmitoyl-1-acylglycerol-3-phosphate O-acyltransferase, EC 2.3.1.51
   1-hexadecanoyl-sn-glycerol 3-phosphate + Palmitoyl-CoA (n-C16:0CoA) -> Coenzyme A + 1,2-dihexadecanoyl-sn-glycerol 3-phosphate  (cytosol)
   Genes: SPAR115_RS10660
   MetaNetX MNXR94332

42. CDP-diacylglycerol synthetase (n-C16:0), EC 2.7.7.41
   CTP + proton + 1,2-dihexadecanoyl-sn-glycerol 3-phosphate -> CDP-1,2-dihexadecanoylglycerol + Diphosphate  (cytosol)
   Genes: SPAR115_RS04690
   MetaNetX MNXR82153

43. Phosphatidylglycerol synthase (n-C16:0), EC 2.7.8.5
   CDP-1,2-dihexadecanoylglycerol + Glycerol 3-phosphate -> CMP + proton + Phosphatidylglycerophosphate (dihexadecanoyl, n-C16:0)  (cytosol)
   Genes: SPAR115_RS13960
   MetaNetX MNXR69695

44. phosphatidylglycerol phosphate phosphatase (n-C16:0), EC 3.1.3.27
   Water + Phosphatidylglycerophosphate (dihexadecanoyl, n-C16:0) -> Phosphatidylglycerol (dihexadecanoyl, n-C16:0) + hydrogenphosphate  (cytosol)
   Genes: SPAR115_RS12270
   MetaNetX MNXR69683

45. 1-hexadecanoyl-sn-glycerol 3-phosphate O-acyltransferase (n-C16:0), EC 2.3.1.51
   1-hexadecanoyl-sn-glycerol 3-phosphate + Palmitoyl-ACP (n-C16:0ACP) -> acyl carrier protein + 1,2-dihexadecanoyl-sn-glycerol 3-phosphate  (cytosol)
   Genes: SPAR115_RS10660
   MetaNetX MNXR81583

46. glycerol-3-phosphate acyltransferase (C16:1), EC 2.3.1.15
   Glycerol 3-phosphate + cis-hexadec-9-enoyl-[acyl-carrier protein] (n-C16:1) -> 1-hexadec-9-enoyl-sn-glycerol 3-phosphate + acyl carrier protein  (cytosol)
   Genes: SPAR115_RS07245 and SPAR115_RS03565
   MetaNetX MNXR82925

47. 1-hexadec-7-enoyl-sn-glycerol 3-phosphate O-acyltransferase (n-C16:1), EC 2.3.1.51
   1-hexadec-9-enoyl-sn-glycerol 3-phosphate + cis-hexadec-9-enoyl-[acyl-carrier protein] (n-C16:1) -> acyl carrier protein + 1,2-dihexadec-9-enoyl-sn-glycerol 3-phosphate  (cytosol)
   Genes: SPAR115_RS10660
   MetaNetX MNXR81585

48. CDP-diacylglycerol synthetase (n-C16:1), EC 2.7.7.41
   CTP + proton + 1,2-dihexadec-9-enoyl-sn-glycerol 3-phosphate -> CDP-1,2-dihexadec-9-enoylglycerol + Diphosphate  (cytosol)
   Genes: SPAR115_RS04690
   MetaNetX MNXR68652

49. Phosphatidylglycerol synthase (n-C16:1), EC 2.7.8.5
   CDP-1,2-dihexadec-9-enoylglycerol + Glycerol 3-phosphate -> CMP + proton + Phosphatidylglycerophosphate (dihexadec-9-enoyl, n-C16:1)  (cytosol)
   Genes: SPAR115_RS13960
   MetaNetX MNXR69697

50. phosphatidylglycerol phosphate phosphatase (n-C16:1), EC 3.1.3.27
   Water + Phosphatidylglycerophosphate (dihexadec-9-enoyl, n-C16:1) -> Phosphatidylglycerol (dihexadec-9-enoyl, n-C16:1) + hydrogenphosphate  (cytosol)
   Genes: SPAR115_RS12270
   MetaNetX MNXR69685

51. glycerol-3-phosphate acyltransferase (C18:0), EC 2.3.1.15
   Glycerol 3-phosphate + Octadecanoyl-ACP (n-C18:0ACP) -> 1-octadecanoyl-sn-glycerol 3-phosphate + acyl carrier protein  (cytosol)
   Genes: SPAR115_RS03565 and SPAR115_RS07245
   MetaNetX MNXR82926

52. stearoyl-1-acylglycerol-3-phosphate O-acyltransferase, EC 2.3.1.51
   1-octadecanoyl-sn-glycerol 3-phosphate + Stearoyl-CoA (n-C18:0CoA) -> Coenzyme A + 1,2-dioctadecanoyl-sn-glycerol 3-phosphate  (cytosol)
   Genes: SPAR115_RS10660
   MetaNetX MNXR94334

53. CDP-diacylglycerol synthetase (n-C18:0), EC 2.7.7.41
   CTP + proton + 1,2-dioctadecanoyl-sn-glycerol 3-phosphate -> CDP-1,2-dioctadecanoylglycerol + Diphosphate  (cytosol)
   Genes: SPAR115_RS04690
   MetaNetX MNXR82154

54. Phosphatidylglycerol synthase (n-C18:0), EC 2.7.8.5
   CDP-1,2-dioctadecanoylglycerol + Glycerol 3-phosphate -> CMP + proton + Phosphatidylglycerophosphate (dioctadecanoyl, n-C18:0)  (cytosol)
   Genes: SPAR115_RS13960
   MetaNetX MNXR69698

55. phosphatidylglycerol phosphate phosphatase (n-C18:0), EC 3.1.3.27
   Water + Phosphatidylglycerophosphate (dioctadecanoyl, n-C18:0) -> Phosphatidylglycerol (dioctadecanoyl, n-C18:0) + hydrogenphosphate  (cytosol)
   Genes: SPAR115_RS12270
   MetaNetX MNXR69686

56. Phosphatidylserine syntase (n-C18:0), EC 2.7.8.8
   CDP-1,2-dioctadecanoylglycerol + L-serine -> CMP + proton + phosphatidylserine (dioctadecanoyl, n-C18:0)  (cytosol)
   MetaNetX MNXR69817

57. Phosphatidylserine decarboxylase (n-C18:0), EC 4.1.1.65
   proton + phosphatidylserine (dioctadecanoyl, n-C18:0) -> Carbon dioxide + phosphatidylethanolamine (dioctadecanoyl, n-C18:0)  (cytosol)
   MetaNetX MNXR69806

58. Phosphatidate phosphatase (n-C18:0), EC 3.1.3.4
   Water + 1,2-dioctadecanoyl-sn-glycerol 3-phosphate -> 1,2-Diacyl-sn-glycerol (dioctadecanoyl, n-C18:0) + hydrogenphosphate  (cytosol)
   MetaNetX MNXR94236

59. diacylglycerol kinase (n-C18:0), EC 2.7.1.107
   1,2-Diacyl-sn-glycerol (dioctadecanoyl, n-C18:0) + ATP -> ADP + proton + 1,2-dioctadecanoyl-sn-glycerol 3-phosphate  (cytosol)
   Genes: SPAR115_RS07815
   MetaNetX MNXR94183

60. 1-octadecanoyl-sn-glycerol 3-phosphate O-acyltransferase (n-C18:0), EC 2.3.1.51
   1-octadecanoyl-sn-glycerol 3-phosphate + Octadecanoyl-ACP (n-C18:0ACP) -> acyl carrier protein + 1,2-dioctadecanoyl-sn-glycerol 3-phosphate  (cytosol)
   Genes: SPAR115_RS10660
   MetaNetX MNXR81586

61. glycerol-3-phosphate acyltransferase (C18:1), EC 2.3.1.15
   Glycerol 3-phosphate + cis-octadec-11-enoyl-[acyl-carrier protein] (n-C18:1) -> 1-octadec-11-enoyl-sn-glycerol 3-phosphate + acyl carrier protein  (cytosol)
   Genes: SPAR115_RS03565 and SPAR115_RS07245
   MetaNetX MNXR82928

62. 1-octadec-7-enoyl-sn-glycerol 3-phosphate O-acyltransferase (n-C18:1), EC 2.3.1.51
   1-octadec-11-enoyl-sn-glycerol 3-phosphate + cis-octadec-11-enoyl-[acyl-carrier protein] (n-C18:1) -> acyl carrier protein + 1,2-dioctadec-11-enoyl-sn-glycerol 3-phosphate  (cytosol)
   Genes: SPAR115_RS10660
   MetaNetX MNXR81588

63. CDP-diacylglycerol synthetase (n-C18:1), EC 2.7.7.41
   CTP + proton + 1,2-dioctadec-11-enoyl-sn-glycerol 3-phosphate -> CDP-1,2-dioctadec-11-enoylglycerol + Diphosphate  (cytosol)
   Genes: SPAR115_RS04690
   MetaNetX MNXR68654

64. Phosphatidylglycerol synthase (n-C18:1), EC 2.7.8.5
   CDP-1,2-dioctadec-11-enoylglycerol + Glycerol 3-phosphate -> CMP + proton + Phosphatidylglycerophosphate (dioctadec-11-enoyl, n-C18:1)  (cytosol)
   Genes: SPAR115_RS13960
   MetaNetX MNXR69699

65. phosphatidylglycerol phosphate phosphatase (n-C18:1), EC 3.1.3.27
   Water + Phosphatidylglycerophosphate (dioctadec-11-enoyl, n-C18:1) -> Phosphatidylglycerol (dioctadec-11-enoyl, n-C18:1) + hydrogenphosphate  (cytosol)
   Genes: SPAR115_RS12270
   MetaNetX MNXR69687

66. anteisopentadecanoyl-glycerol-3-phosphate O-acyltransferase, EC 2.3.1.15
   fa4coa,Anteiso-C15:0 CoA Anteisopentadecanoyl-CoA + Glycerol 3-phosphate + proton -> 1-anteisopentadecanoyl-sn-glycerol 3-phosphate (12-methyl-tetradecanoyl, anteiso-C15) + Coenzyme A  (cytosol)
   Genes: SPAR115_RS03565 and SPAR115_RS07245
   MetaNetX MNXR28666

67. anteisopentadecanoyl-1-acylglycerol-3-phosphate O-acyltransferase, EC 2.3.1.51
   1-anteisopentadecanoyl-sn-glycerol 3-phosphate (12-methyl-tetradecanoyl, anteiso-C15) + fa4coa,Anteiso-C15:0 CoA Anteisopentadecanoyl-CoA -> Coenzyme A + proton + 1,2-dianteisopentadecanoyl-sn-glycerol 3-phosphate (12-methyl-tetradecanoyl, anteiso-C15)  (cytosol)
   Genes: SPAR115_RS10660
   MetaNetX MNXR28675

68. anteisopentadecanoyl-phosphatidate cytidylyltransferase, EC 2.7.7.41
   CTP + proton + 1,2-dianteisopentadecanoyl-sn-glycerol 3-phosphate (12-methyl-tetradecanoyl, anteiso-C15) -> CDP-1,2-dianteisopentadecanoylglycerol (12-methyl-tetradecanoyl, anteiso-C15) + Diphosphate  (cytosol)
   Genes: SPAR115_RS04690
   MetaNetX MNXR80505

69. anteisopentadecanoyl-CDPdiacylglycerolsn-glycerol-3-phosphate 3-phosphatidyltransferase, EC 2.7.8.5
   CDP-1,2-dianteisopentadecanoylglycerol (12-methyl-tetradecanoyl, anteiso-C15) + Glycerol 3-phosphate -> CMP + proton + Phosphatidylglycerophosphate (12-methyl-tetradecanoyl, anteiso-C15)  (cytosol)
   Genes: SPAR115_RS13960
   MetaNetX MNXR28720

70. anteisopentadecanoyl-Phosphatidylglycerophosphate phosphohydrolase, EC 3.1.3.27
   Water + Phosphatidylglycerophosphate (12-methyl-tetradecanoyl, anteiso-C15) -> Phosphatidylglycerol (12-methyl-tetradecanoyl, anteiso-C15) + hydrogenphosphate  (cytosol)
   Genes: SPAR115_RS12270
   MetaNetX MNXR28726

71. anteisoheptadecanoyl-glycerol-3-phosphate O-acyltransferase, EC 2.3.1.15
   fa12coa,Anteiso-C17:0 CoA Anteisoheptadecanoyl-CoA + Glycerol 3-phosphate -> 1-anteisoheptadecanoyl-sn-glycerol 3-phosphate (14-methyl-hexadecanoyl, anteiso-C17) + Coenzyme A  (cytosol)
   Genes: SPAR115_RS03565 and SPAR115_RS07245
   MetaNetX MNXR28663

72. anteisoheptadecanoyl-1-acylglycerol-3-phosphate O-acyltransferase, EC 2.3.1.51
   1-anteisoheptadecanoyl-sn-glycerol 3-phosphate (14-methyl-hexadecanoyl, anteiso-C17) + fa12coa,Anteiso-C17:0 CoA Anteisoheptadecanoyl-CoA -> Coenzyme A + 1,2-dianteisoheptadecanoyl-sn-glycerol 3-phosphate (14-methyl-hexadecanoyl, anteiso-C17)  (cytosol)
   Genes: SPAR115_RS10660
   MetaNetX MNXR28671

73. anteisoheptadecanoyl-phosphatidate cytidylyltransferase, EC 2.7.7.41
   CTP + proton + 1,2-dianteisoheptadecanoyl-sn-glycerol 3-phosphate (14-methyl-hexadecanoyl, anteiso-C17) -> CDP-1,2-dianteisoheptadecanoylglycerol (14-methyl-hexadecanoyl, anteiso-C17) + Diphosphate  (cytosol)
   Genes: SPAR115_RS04690
   MetaNetX MNXR80502

74. anteisoheptadecanoyl-CDPdiacylglycerolsn-glycerol-3-phosphate 3-phosphatidyltransferase, EC 2.7.8.5
   CDP-1,2-dianteisoheptadecanoylglycerol (14-methyl-hexadecanoyl, anteiso-C17) + Glycerol 3-phosphate -> CMP + proton + Phosphatidylglycerophosphate (14-methyl-hexadecanoyl, anteiso-C17)  (cytosol)
   Genes: SPAR115_RS13960
   MetaNetX MNXR28717

75. anteisoheptadecanoyl-Phosphatidylglycerophosphate phosphohydrolase, EC 3.1.3.27
   Water + Phosphatidylglycerophosphate (14-methyl-hexadecanoyl, anteiso-C17) -> Phosphatidylglycerol (14-methyl-hexadecanoyl, anteiso-C17) + hydrogenphosphate  (cytosol)
   Genes: SPAR115_RS12270
   MetaNetX MNXR28723

76. anteisoheptadecanoyl-CDPdiacylglycerol-serine O-phosphatidyltransferase, EC 2.7.8.8
   CDP-1,2-dianteisoheptadecanoylglycerol (14-methyl-hexadecanoyl, anteiso-C17) + L-serine -> CMP + proton + Phosphatidylserine (14-methyl-hexadecanoyl, anteiso-C17)  (cytosol)
   MetaNetX MNXR28684

77. anteisoheptadecanoyl-phosphatidylserine decarboxylase, EC 4.1.1.65
   proton + Phosphatidylserine (14-methyl-hexadecanoyl, anteiso-C17) -> Carbon dioxide + Phosphatidylethanolamine (14-methyl-hexadecanoyl, anteiso-C17)  (cytosol)
   MetaNetX MNXR28690

78. anteisoheptadecanoyl-phosphatidic acid phosphatase, EC 3.1.3.4
   Water + 1,2-dianteisoheptadecanoyl-sn-glycerol 3-phosphate (14-methyl-hexadecanoyl, anteiso-C17) -> 1,2-Dianteisoheptadecanoyl-sn-glycerol + hydrogenphosphate  (cytosol)
   MetaNetX MNXR28696

79. anteisoheptadecanoyl-UDP-glucosyltransferase (monoglucosyl)
   1,2-Dianteisoheptadecanoyl-sn-glycerol + UDPglucose <-> proton + Monoglucosyl-1,2 dianteisoheptadecanoylglycerol + UDP  (cytosol)
   MetaNetX MNXR80529

80. anteisoheptadecanoyl-UDP-glucosyltransferase (diglucosyl)
   Monoglucosyl-1,2 dianteisoheptadecanoylglycerol + UDPglucose <-> Diglucosyl-1,2 dianteisoheptadecanoylglycerol + proton + UDP  (cytosol)
   MetaNetX MNXR80520

81. anteisoheptadecanoyl-Diacylglycerol kinase, EC 2.7.1.107
   1,2-Dianteisoheptadecanoyl-sn-glycerol + ATP -> ADP + proton + 1,2-dianteisoheptadecanoyl-sn-glycerol 3-phosphate (14-methyl-hexadecanoyl, anteiso-C17)  (cytosol)
   Genes: SPAR115_RS07815
   MetaNetX MNXR28711

82. isotetradecanoyl-glycerol-3-phosphate O-acyltransferase, EC 2.3.1.15
   Glycerol 3-phosphate + proton + fa1coa,Iso-C14:0 CoA Isotetradecanoyl-CoA -> 1-isotetradecanoyl-sn-glycerol 3-phosphate (12-methyl-tridecanoyl, iso-C14) + Coenzyme A  (cytosol)
   Genes: SPAR115_RS03565 and SPAR115_RS07245
   MetaNetX MNXR28664

83. isotetradecanoyl-1-acylglycerol-3-phosphate O-acyltransferase, EC 2.3.1.51
   1-isotetradecanoyl-sn-glycerol 3-phosphate (12-methyl-tridecanoyl, iso-C14) + fa1coa,Iso-C14:0 CoA Isotetradecanoyl-CoA -> Coenzyme A + proton + 1,2-diisotetradecanoyl-sn-glycerol 3-phosphate (12-methyl-tridecanoyl, iso-C14)  (cytosol)
   Genes: SPAR115_RS10660
   MetaNetX MNXR28673

84. isotetradecanoyl-phosphatidate cytidylyltransferase, EC 2.7.7.41
   CTP + proton + 1,2-diisotetradecanoyl-sn-glycerol 3-phosphate (12-methyl-tridecanoyl, iso-C14) -> CDP-1,2-diisotetradecanoylglycerol (12-methyl-tridecanoyl, iso-C14) + Diphosphate  (cytosol)
   Genes: SPAR115_RS04690
   MetaNetX MNXR80503

85. isotetradecanoyl-CDPdiacylglycerolsn-glycerol-3-phosphate 3-phosphatidyltransferase, EC 2.7.8.5
   CDP-1,2-diisotetradecanoylglycerol (12-methyl-tridecanoyl, iso-C14) + Glycerol 3-phosphate -> CMP + proton + Phosphatidylglycerophosphate (12-methyltridecanoyl, iso-C14)  (cytosol)
   Genes: SPAR115_RS13960
   MetaNetX MNXR28718

86. isotetradecanoyl-Phosphatidylglycerophosphate phosphohydrolase, EC 3.1.3.27
   Water + Phosphatidylglycerophosphate (12-methyltridecanoyl, iso-C14) -> Phosphatidylglycerol (12-methyltridecanoyl, iso-C14) + hydrogenphosphate  (cytosol)
   Genes: SPAR115_RS12270
   MetaNetX MNXR28724

87. isopentadecanoyl-glycerol-3-phosphate O-acyltransferase, EC 2.3.1.15
   Glycerol 3-phosphate + proton + fa3coa,Iso-C15:0 CoA Isopentadecanoyl-CoA -> 1-isopentadecanoyl-sn-glycerol 3-phosphate (13-methyl-tetradecanoyl, iso-C15) + Coenzyme A  (cytosol)
   Genes: SPAR115_RS07245 and SPAR115_RS03565
   MetaNetX MNXR28665

88. isopentadecanoyl-1-acylglycerol-3-phosphate O-acyltransferase, EC 2.3.1.51
   1-isopentadecanoyl-sn-glycerol 3-phosphate (13-methyl-tetradecanoyl, iso-C15) + fa3coa,Iso-C15:0 CoA Isopentadecanoyl-CoA -> Coenzyme A + proton + 1,2-diisopentadecanoyl-sn-glycerol 3-phosphate (13-methyl-tetradecanoyl, iso-C15)  (cytosol)
   Genes: SPAR115_RS10660
   MetaNetX MNXR28674

89. isopentadecanoyl-phosphatidate cytidylyltransferase, EC 2.7.7.41
   CTP + proton + 1,2-diisopentadecanoyl-sn-glycerol 3-phosphate (13-methyl-tetradecanoyl, iso-C15) -> CDP-1,2-diisopentadecanoylglycerol (13-methyl-tetradecanoyl, iso-C15) + Diphosphate  (cytosol)
   Genes: SPAR115_RS04690
   MetaNetX MNXR80504

90. isopentadecanoyl-CDPdiacylglycerolsn-glycerol-3-phosphate 3-phosphatidyltransferase, EC 2.7.8.5
   CDP-1,2-diisopentadecanoylglycerol (13-methyl-tetradecanoyl, iso-C15) + Glycerol 3-phosphate -> CMP + proton + Phosphatidylglycerophosphate (13-methyltetradecanoyl, iso-C15)  (cytosol)
   Genes: SPAR115_RS13960
   MetaNetX MNXR28719

91. isopentadecanoyl-Phosphatidylglycerophosphate phosphohydrolase, EC 3.1.3.27
   Water + Phosphatidylglycerophosphate (13-methyltetradecanoyl, iso-C15) -> Phosphatidylglycerol (13-methyltetradecanoyl, iso-C15) + hydrogenphosphate  (cytosol)
   Genes: SPAR115_RS12270
   MetaNetX MNXR28725

92. isohexadecanoyl-glycerol-3-phosphate O-acyltransferase, EC 2.3.1.15
   Glycerol 3-phosphate + proton + fa6coa,Iso-C16:0 CoA Isohexadecanoyl-CoA -> 1-isohexadecanoyl-sn-glycerol 3-phosphate (14-methyl-pentadecanoyl, iso-C16) + Coenzyme A  (cytosol)
   Genes: SPAR115_RS07245 and SPAR115_RS03565
   MetaNetX MNXR28667

93. isohexadecanoyl-1-acylglycerol-3-phosphate O-acyltransferase, EC 2.3.1.51
   1-isohexadecanoyl-sn-glycerol 3-phosphate (14-methyl-pentadecanoyl, iso-C16) + fa6coa,Iso-C16:0 CoA Isohexadecanoyl-CoA -> Coenzyme A + proton + 1,2-diisohexadecanoyl-sn-glycerol 3-phosphate (14-methyl-pentadecanoyl, iso-C16)  (cytosol)
   Genes: SPAR115_RS10660
   MetaNetX MNXR28676

94. isohexadecanoyl-phosphatidate cytidylyltransferase, EC 2.7.7.41
   CTP + proton + 1,2-diisohexadecanoyl-sn-glycerol 3-phosphate (14-methyl-pentadecanoyl, iso-C16) -> CDP-1,2-diisohexadecanoylglycerol (14-methyl-pentadecanoyl, iso-C16) + Diphosphate  (cytosol)
   Genes: SPAR115_RS04690
   MetaNetX MNXR80506

95. isohexadecanoyl-CDPdiacylglycerolsn-glycerol-3-phosphate 3-phosphatidyltransferase, EC 2.7.8.5
   CDP-1,2-diisohexadecanoylglycerol (14-methyl-pentadecanoyl, iso-C16) + Glycerol 3-phosphate -> CMP + proton + Phosphatidylglycerophosphate (14-methylpentadecanoyl, iso-C16)  (cytosol)
   Genes: SPAR115_RS13960
   MetaNetX MNXR28721

96. isohexadecanoyl-Phosphatidylglycerophosphate phosphohydrolase, EC 3.1.3.27
   Water + Phosphatidylglycerophosphate (14-methylpentadecanoyl, iso-C16) -> Phosphatidylglycerol (14-methylpentadecanoyl, iso-C16) + hydrogenphosphate  (cytosol)
   Genes: SPAR115_RS12270
   MetaNetX MNXR28727

97. isoheptadecanoyl-glycerol-3-phosphate O-acyltransferase, EC 2.3.1.15
   Glycerol 3-phosphate + fa11coa, Iso-C17:0 CoA Isoheptadecanoyl-CoA -> 1-isoheptadecanoyl-sn-glycerol 3-phosphate (15-methyl-hexadecanoyl, iso-C17) + Coenzyme A  (cytosol)
   Genes: SPAR115_RS07245 and SPAR115_RS03565
   MetaNetX MNXR28662

98. isoheptadecanoyl-1-acylglycerol-3-phosphate O-acyltransferase, EC 2.3.1.51
   1-isoheptadecanoyl-sn-glycerol 3-phosphate (15-methyl-hexadecanoyl, iso-C17) + fa11coa, Iso-C17:0 CoA Isoheptadecanoyl-CoA -> Coenzyme A + 1,2-diisoheptadecanoyl-sn-glycerol 3-phosphate (15-methyl-hexadecanoyl, iso-C17)  (cytosol)
   Genes: SPAR115_RS10660
   MetaNetX MNXR28672

99. isoheptadecanoyl-phosphatidate cytidylyltransferase, EC 2.7.7.41
   CTP + proton + 1,2-diisoheptadecanoyl-sn-glycerol 3-phosphate (15-methyl-hexadecanoyl, iso-C17) -> CDP-1,2-diisoheptadecanoylglycerol (15-methyl-hexadecanoyl, iso-C17) + Diphosphate  (cytosol)
   Genes: SPAR115_RS04690
   MetaNetX MNXR80501

100. isoheptadecanoyl-CDPdiacylglycerolsn-glycerol-3-phosphate 3-phosphatidyltransferase, EC 2.7.8.5
   CDP-1,2-diisoheptadecanoylglycerol (15-methyl-hexadecanoyl, iso-C17) + Glycerol 3-phosphate -> CMP + proton + Phosphatidylglycerophosphate (15-methyl-hexadecanoyl, iso-C17)  (cytosol)
   Genes: SPAR115_RS13960
   MetaNetX MNXR28716

101. isoheptadecanoyl-Phosphatidylglycerophosphate phosphohydrolase, EC 3.1.3.27
   Water + Phosphatidylglycerophosphate (15-methyl-hexadecanoyl, iso-C17) -> Phosphatidylglycerol (15-methyl-hexadecanoyl, iso-C17) + hydrogenphosphate  (cytosol)
   Genes: SPAR115_RS12270
   MetaNetX MNXR28722

102. isoheptadecanoyl-CDPdiacylglycerol-serine O-phosphatidyltransferase, EC 2.7.8.8
   CDP-1,2-diisoheptadecanoylglycerol (15-methyl-hexadecanoyl, iso-C17) + L-serine -> CMP + proton + Phosphatidylserine (15-methyl-hexadecanoyl, iso-C17)  (cytosol)
   MetaNetX MNXR28683

103. isoheptadecanoyl-phosphatidylserine decarboxylase, EC 4.1.1.65
   proton + Phosphatidylserine (15-methyl-hexadecanoyl, iso-C17) -> Carbon dioxide + Phosphatidylethanolamine (15-methyl-hexadecanoyl, iso-C17)  (cytosol)
   MetaNetX MNXR28689

104. isoheptadecanoyl-phosphatidic acid phosphatase, EC 3.1.3.4
   Water + 1,2-diisoheptadecanoyl-sn-glycerol 3-phosphate (15-methyl-hexadecanoyl, iso-C17) -> 1,2-Diisoheptadecanoyl-sn-glycerol + hydrogenphosphate  (cytosol)
   MetaNetX MNXR28695

105. isoheptadecanoyl-Diacylglycerol kinase, EC 2.7.1.107
   1,2-Diisoheptadecanoyl-sn-glycerol + ATP -> ADP + proton + 1,2-diisoheptadecanoyl-sn-glycerol 3-phosphate (15-methyl-hexadecanoyl, iso-C17)  (cytosol)
   Genes: SPAR115_RS07815
   MetaNetX MNXR28710

106. glycerol-3-phosphate cytidylyltransferase, EC 2.7.7.39
   CTP + Glycerol 3-phosphate + proton -> CDPglycerol + Diphosphate  (cytosol)
   MetaNetX MNXR99874

107. Glycerol-3-Phosphate Dehydrogenase (NAD), EC 1.1.1.94
   Glycerol 3-phosphate + Nicotinamide adenine dinucleotide <-> Dihydroxyacetone phosphate + proton + Nicotinamide adenine dinucleotide - reduced  (cytosol)
   Genes: SPAR115_RS13300
   MetaNetX MNXR2438

108. glycerol-3-phosphate dehydrogenase (NADP), EC 1.1.1.94
   Glycerol 3-phosphate + Nicotinamide adenine dinucleotide phosphate -> Dihydroxyacetone phosphate + proton + Nicotinamide adenine dinucleotide phosphate - reduced  (cytosol)
   Genes: SPAR115_RS13300
   Rhea 11099; KEGG R00844; MetaNetX MNXR99877

109. glycerol 3 phosphate oxidase, EC 1.1.3.21
   Glycerol 3-phosphate + O2 -> Dihydroxyacetone phosphate + Hydrogen peroxide  (cytosol)
   Genes: SPAR115_RS13740
   MetaNetX MNXR14674

110. apolipoprotein N acyl transferase, EC 2.3.1.-
   Acetyl-CoA + Water + 2,3,4,5-Tetrahydrodipicolinate <-> N Acetyl L 2 amino 6 oxopimelate + Coenzyme A  (cytosol)
   Genes: 760856.3.42.peg
   MetaNetX MNXR7835

111. diacylglycerol kinase (n-C12:0), EC 2.7.1.107
   1,2-Diacyl-sn-glycerol (didodecanoyl, n-C12:0) + ATP -> ADP + proton + 1,2-didodecanoyl-sn-glycerol 3-phosphate  (cytosol)
   Genes: SPAR115_RS07815
   MetaNetX MNXR94179

112. diacylglycerol kinase (n-C14:0), EC 2.7.1.107
   1,2-Diacyl-sn-glycerol (ditetradecanoyl, n-C14:0) + ATP -> ADP + proton + 1,2-ditetradecanoyl-sn-glycerol 3-phosphate  (cytosol)
   Genes: SPAR115_RS07815
   MetaNetX MNXR94180

113. diacylglycerol kinase (n-C14:1), EC 2.7.1.107
   1,2-Diacyl-sn-glycerol (ditetradec-7-enoyl, n-C14:1) + ATP -> ADP + proton + 1,2-ditetradec-7-enoyl-sn-glycerol 3-phosphate  (cytosol)
   Genes: SPAR115_RS07815
   MetaNetX MNXR94181

114. diacylglycerol kinase (n-C16:0), EC 2.7.1.107
   1,2-Diacyl-sn-glycerol (dihexadecanoyl, n-C16:0) + ATP -> ADP + proton + 1,2-dihexadecanoyl-sn-glycerol 3-phosphate  (cytosol)
   Genes: SPAR115_RS07815
   MetaNetX MNXR82117

115. diacylglycerol kinase (n-C16:1), EC 2.7.1.107
   1,2-Diacyl-sn-glycerol (dihexadec-9-enoyl, n-C16:1) + ATP -> ADP + proton + 1,2-dihexadec-9-enoyl-sn-glycerol 3-phosphate  (cytosol)
   Genes: SPAR115_RS07815
   MetaNetX MNXR94182

116. diacylglycerol kinase (n-C18:1), EC 2.7.1.107
   1,2-Diacyl-sn-glycerol (dioctadec-11-enoyl, n-C18:1) + ATP -> ADP + proton + 1,2-dioctadec-11-enoyl-sn-glycerol 3-phosphate  (cytosol)
   Genes: SPAR115_RS07815
   MetaNetX MNXR94184

117. Glycerophosphodiester Phosphodiesterase (Glycerophosphocholine), EC 3.1.4.2, 3.1.4.46
   sn-Glycero-3-phosphocholine + Water -> Choline + Glycerol 3-phosphate + proton  (cytosol)
   Genes: SPAR115_RS07940
   Rhea 16064; KEGG R01030; MetaNetX MNXR100410

118. Glycerophosphodiester phosphodiesterase (Glycerophosphoethanolamine), EC 3.1.4.46
   sn-Glycero-3-phosphoethanolamine + Water -> Ethanolamine + Glycerol 3-phosphate + proton  (cytosol)
   Genes: SPAR115_RS07940
   MetaNetX MNXR2803

119. Glycerophosphodiester phosphodiesterase (Glycerophosphoglycerol), EC 3.1.4.46
   Glycerophosphoglycerol + Water -> Glycerol 3-phosphate + Glycerol + proton  (cytosol)
   Genes: SPAR115_RS07940
   MetaNetX MNXR69183

120. anteisopentadecanoyl-Diacylglycerol kinase, EC 2.7.1.107
   1,2-Dianteisopentadecanoyl-sn-glycerol + ATP -> ADP + proton + 1,2-dianteisopentadecanoyl-sn-glycerol 3-phosphate (12-methyl-tetradecanoyl, anteiso-C15)  (cytosol)
   Genes: SPAR115_RS07815
   MetaNetX MNXR28714

121. isohexadecanoyl-Diacylglycerol kinase, EC 2.7.1.107
   1,2-Diisohexadecanoyl-sn-glycerol + ATP -> ADP + proton + 1,2-diisohexadecanoyl-sn-glycerol 3-phosphate (14-methyl-pentadecanoyl, iso-C16)  (cytosol)
   Genes: SPAR115_RS07815
   MetaNetX MNXR28715

122. isopentadecanoyl-Diacylglycerol kinase, EC 2.7.1.107
   1,2-Diisopentadecanoyl-sn-glycerol + ATP -> ADP + proton + 1,2-diisopentadecanoyl-sn-glycerol 3-phosphate (13-methyl-tetradecanoyl, iso-C15)  (cytosol)
   Genes: SPAR115_RS07815
   MetaNetX MNXR28713

123. isotetradecanoyl-Diacylglycerol kinase, EC 2.7.1.107
   1,2-Diisotetradecanoyl-sn-glycerol + ATP -> ADP + proton + 1,2-diisotetradecanoyl-sn-glycerol 3-phosphate (12-methyl-tridecanoyl, iso-C14)  (cytosol)
   Genes: SPAR115_RS07815
   MetaNetX MNXR28712

Genes: SPAR115_RS05255, SPAR115_RS10660, 760856.3.42.peg, SPAR115_RS04390, SPAR115_RS07815, SPAR115_RS04690, SPAR115_RS07245, SPAR115_RS03565, SPAR115_RS13300, SPAR115_RS13740, SPAR115_RS04655, SPAR115_RS13745, SPAR115_RS07940, SPAR115_RS12270, SPAR115_RS13960